Pathway: Naphthalene degradation - Brucella sp. JSBI001
KEGG pathway bruc00626
Organism: Brucella sp. JSBI001 (Prokaryotes > Bacteria > Alphaproteobacteria > Brucella)
Projected from a reference pathway through KEGG orthologs, so not all of it need apply to this organism.
Only part of this genome's gene assignments is listed here.
Class: Metabolism > Xenobiotics biodegradation and metabolism

Reactions
  1-Hydroxymethylnaphthalene => 1-Naphthaldehyde. 1-Hydroxymethylnaphthalene + NAD+ <=> 1-Naphthaldehyde + NADH + H+ (R06917, EC 1.1.1.1). Catalysed by S-(hydroxymethyl)glutathione dehydrogenase / alcohol dehydrogenase: LJ361_00745; alcohol dehydrogenase, propanol-preferring: adhP (LJ361_01080).
  (2-Naphthyl)methanol => 2-Naphthaldehyde. (2-Naphthyl)methanol + NAD+ <=> 2-Naphthaldehyde + NADH + H+ (R06927, EC 1.1.1.1). Catalysed by S-(hydroxymethyl)glutathione dehydrogenase / alcohol dehydrogenase: LJ361_00745; alcohol dehydrogenase, propanol-preferring: adhP.
